One subsystem of Path2Models BMID000000141529, a genome-scale metabolic model of Desulfovibrio vulgaris (strain Hildenborough / ATCC 29579 / NCIMB 8303): 10 reactions and 10 genes.
The model assigns no subsystems; reactions are grouped by the KEGG pathway of their KEGG reaction, so a group may be only a fragment of its pathway. Arrows are two-way because the pipeline did not curate directions.

1. L-cysteine:[ThiI] sulfurtransferase, EC 2.8.1.7
   L-cysteine zwitterion + [Enzyme]-cysteine <-> L-alanine zwitterion + [Enzyme]-S-sulfanylcysteine  (intracellular)
   Genes: DVU0664

2. ATP:4-methyl-5-(2-hydroxyethyl)-thiazole 2-phosphotransferase, EC 2.7.1.50
   H(+) + ADP + 4-methyl-5-(2-phosphonatooxyethyl)thiazole(2-) <-> ATP + 5-(2-hydroxyethyl)-4-methylthiazole  (intracellular)
   Genes: DVU2363

3. ATP:4-amino-2-methyl-5-phosphomethylpyrimidine phosphotransferase, EC 2.7.4.7
   2-Methyl-4-amino-5-hydroxymethylpyrimidine diphosphate + ADP <-> ATP + 4-amino-2-methyl-5-phosphonatomethylpyrimidine(2-)  (intracellular)
   Genes: DVU0931

4. ATP:4-amino-5-hydroxymethyl-2-methylpyrimidine 5-phosphotransferase, EC 2.7.1.49
   H(+) + ADP + 4-amino-2-methyl-5-phosphonatomethylpyrimidine(2-) <-> ATP + 4-amino-5-hydroxymethyl-2-methylpyrimidine  (intracellular)
   Genes: DVU0931

5. R03472
   4-amino-5-hydroxymethyl-2-methylpyrimidine <-> 5-amino-1-(5-phosphonato-D-ribosyl)imidazol-3-ium  (intracellular)
   Genes: DVU1411

6. 2-methyl-4-amino-5-hydroxymethylpyrimidine-diphosphate:4-methyl-5-(2-phosphoethyl)-thiazole 2-methyl-4-aminopyridine-5-methenyltransferase, EC 2.5.1.3
   H(+) + 2-Methyl-4-amino-5-hydroxymethylpyrimidine diphosphate + 4-methyl-5-(2-phosphonatooxyethyl)thiazole(2-) <-> diphosphate(3-) + thiamine(1+) monophosphate(2-)  (intracellular)
   Genes: DVU2091 or DVU2362

7. ATP:[ThiS] adenylyltransferase, EC 2.7.7.73
   diphosphate(3-) + C15813 <-> C15810 + ATP  (intracellular)
   Genes: DVU0643 or DVU2092

8. ATP:thiamin-phosphate phosphotransferase, EC 2.7.4.16
   ATP + thiamine(1+) monophosphate(2-) <-> ADP + Thiamine diphosphate  (intracellular)
   Genes: DVU0157

9. Thiamin diphosphate phosphohydrolase, EC 3.6.1.15
   H2O + Thiamine diphosphate <-> H(+) + thiamine(1+) monophosphate(2-) + phosphate  (intracellular)
   Genes: DVU0157

10. 1-Deoxy-D-xylulose-5-phosphate pyruvate-lyase (carboxylating), EC 2.2.1.7
   H(+) + pyruvate + D-glyceraldehyde 3-phosphate <-> CO(2) + 1-deoxy-D-xylulose 5-phosphate(2-)  (intracellular)
   Genes: DVU1350

Genes: DVU0157, DVU0664, DVU0643, DVU2092, DVU1411, DVU2363, DVU0931, DVU2091, DVU2362, DVU1350

Subsystem: Thiamine metabolism